De Novo Triacylglycerol Biosynthesis TG(20:3(5Z,8Z,11Z)/18:4(6Z,9Z,12Z,15Z)/20:3(5Z,8Z,11Z)) (SMP0155877)

Organism: Bos taurus
Category: Metabolite Pathway / Metabolic
Propagated by homology from SMP0023324

Description
A triglyceride (TG, triacylglycerol, TAG, or triacylglyceride) is an ester derived from glycerol and three fatty acids. Triglycerides are the main constituents of body fat in humans and other animals, as well as vegetable fat. They are also present in the blood to enable the bidirectional transference of adipose fat and blood glucose from the liver, and are a major component of human skin oils. (Wikipedia) De novo biosynthesis of triglycerides is also known as the phosphatidic acid pathway, and it is mainly associated with the liver and adipose tissue. All membrane-localized enzymes are coloured dark green in the image. First, dihydroxyacetone phosphate (or glycerone phosphate) from glycolysis is used by the cytosolic enzyme glycerol-3-phosphate dehydrogenase [NAD(+)] to synthesize sn-glycerol 3-phosphate. Second, the mitochondrial outer membrane enzyme glycerol-3-phosphate acyltransferase esterifies an acyl-group to the sn-1 position of sn-glycerol 3-phosphate to form 1-acyl-sn-glycerol 3-phosphate (lysophosphatidic acid or LPA). The next three steps are localized to the endoplasmic reticulum membrane. The enzyme 1-acyl-sn-glycerol-3-phosphate acyltransferase converts LPA into phosphatidic acid (1,2-diacyl-sn-glycerol 3-phosphate) by esterifying an acyl-group to the sn-2 position of the glycerol backbone. Next, magnesium-dependent phosphatidate phosphatase catalyzes the conversion of phosphatidic acid into diacylglycerol. Last, the enzyme diacylglycerol O-acyltransferase synthesizes triacylglycerol from diacylglycerol and a fatty acyl-CoA.

Reactions among these elements
1. Dihydroxyacetone phosphate + NADH => Glycerol 3-phosphate + NAD; catalysed by Glycerol-3-phosphate dehydrogenase [NAD(+)], cytoplasmic (GPD1)
2. Meadoyl-CoA + Glycerol 3-phosphate => Coenzyme A + LysoPA(20:3(5Z,8Z,11Z)/0:0); catalysed by Glycerol-3-phosphate acyltransferase (GNPAT)
3. LysoPA(20:3(5Z,8Z,11Z)/0:0) + Stearidonoyl-CoA => Coenzyme A + PA(20:3(5Z,8Z,11Z)/18:4(6Z,9Z,12Z,15Z)); catalysed by 1-Acyl-sn-glycerol-3-phosphate acyltransferase
4. PA(20:3(5Z,8Z,11Z)/18:4(6Z,9Z,12Z,15Z)) + Water => DG(20:3(5Z,8Z,11Z)/18:4(6Z,9Z,12Z,15Z)/0:0) + Phosphate; catalysed by Phosphatidate phosphatase
5. DG(20:3(5Z,8Z,11Z)/18:4(6Z,9Z,12Z,15Z)/0:0) + Meadoyl-CoA => TG(20:3(5Z,8Z,11Z)/18:4(6Z,9Z,12Z,15Z)/20:3(5Z,8Z,11Z)) + Coenzyme A; catalysed by Diacylglycerol O-acyltransferase

Proteins
Glycerol-3-phosphate dehydrogenase [NAD(+)], cytoplasmic (GPD1, Q5EA88)

Metabolites
Coenzyme A; DG(20:3(5Z,8Z,11Z)/18:4(6Z,9Z,12Z,15Z)/0:0); Dihydroxyacetone phosphate; Glycerol 3-phosphate; Hydrogen Ion; LysoPA(20:3(5Z,8Z,11Z)/0:0); Meadoyl-CoA; NAD; NADH; PA(20:3(5Z,8Z,11Z)/18:4(6Z,9Z,12Z,15Z)); Phosphate; Stearidonoyl-CoA; TG(20:3(5Z,8Z,11Z)/18:4(6Z,9Z,12Z,15Z)/20:3(5Z,8Z,11Z)); Water

References
PMID 16305752, PMID 16276094, PMID 11860120, PMID 19393038, PMID 11827942, PMID 12077321